# Metabolic pathways - Streptomyces spectabilis (part 7 of 10)
KEGG pathway sspb01100
Organism: Streptomyces spectabilis (Prokaryotes > Bacteria > Actinomycetota > Streptomyces)
Projected from a reference pathway through KEGG orthologs, so not all of it need apply to this organism.

Further reactions
L-Glutamate 5-semialdehyde <=> L-Glutamate. L-Glutamate 5-semialdehyde + NADP+ + H2O <=> L-Glutamate + NADPH + H+ (R13148, EC 1.2.1.88). Catalysed by 1-pyrroline-5-carboxylate dehydrogenase: pruA (CP982_29430).
O-Acetyl-L-serine + Hydrogen sulfide <=> L-Cysteine. O-Acetyl-L-serine + Hydrogen sulfide <=> L-Cysteine + Acetate (R00897, EC 2.5.1.47). Catalysed by cysteine synthase: CP982_38045.
Betaine aldehyde <=> Betaine. Betaine aldehyde + NAD+ + H2O <=> Betaine + NADH + 2 H+ (R02565, EC 1.2.1.8). Catalysed by betaine-aldehyde dehydrogenase: CP982_25855, CP982_30060, CP982_30110.
Betaine aldehyde <=> Betaine. Betaine aldehyde + NADP+ + H2O <=> Betaine + NADPH + 2 H+ (R02566, EC 1.2.1.8). Catalysed by betaine-aldehyde dehydrogenase: CP982_25855, CP982_30060, CP982_30110.
Starch <=> D-Glucose 1-phosphate. Starch + Orthophosphate <=> Amylose + D-Glucose 1-phosphate (R02111, EC 2.4.1.1). Catalysed by glycogen phosphorylase: CP982_28995; 4-alpha-glucanotransferase: malQ (CP982_16095).
UDP-N-acetyl-alpha-D-glucosamine <=> UDP-N-acetyl-D-mannosamine (R00420, EC 5.1.3.14). Catalysed by UDP-N-acetylglucosamine 2-epimerase (non-hydrolysing): CP982_00300, CP982_15800.
Hexadecanoic acid <=> Palmitoyl-CoA. ATP + Hexadecanoic acid + CoA <=> AMP + Palmitoyl-CoA + Diphosphate (R01280, EC 6.2.1.3). Catalysed by long-chain-fatty-acid---CoA ligase: CP982_12490, CP982_15470, CP982_16250, CP982_23400, CP982_24475, CP982_33420, CP982_35015, CP982_38865.
Ubiquinone + NADH + H+ => Ubiquinol + NAD+. Ubiquinone + NADH + H+ + 4 H+ <=> Ubiquinol + NAD+ + 4 H+ (R11945, EC 7.1.1.2). Catalysed by NADH-quinone oxidoreductase subunit E: nuoE (CP982_24750); NADH-quinone oxidoreductase subunit F: nuoF (CP982_24755); NADH-quinone oxidoreductase subunit G: CP982_24760; NADH-quinone oxidoreductase subunit H: nuoH (CP982_24765), CP982_24975; NADH-quinone oxidoreductase subunit I: nuoI (CP982_24770), CP982_24980; NADH-quinone oxidoreductase subunit J: CP982_24775, CP982_24985; NADH-quinone oxidoreductase subunit K: nuoK (CP982_24780), nuoK (CP982_24990); NADH-quinone oxidoreductase subunit L: CP982_24785, CP982_24995; NADH-quinone oxidoreductase subunit M: CP982_24790, CP982_25000; NADH-quinone oxidoreductase subunit N: nuoN (CP982_24795), CP982_25005.
D-Ribose 5-phosphate <=> 5-Phospho-alpha-D-ribose 1-diphosphate. ATP + D-Ribose 5-phosphate <=> AMP + 5-Phospho-alpha-D-ribose 1-diphosphate (R01049, EC 2.7.6.1). Catalysed by ribose-phosphate pyrophosphokinase: CP982_18420.
D-Ribose 5-phosphate + D-Glyceraldehyde 3-phosphate + L-Glutamine <=> Pyridoxal phosphate. D-Ribose 5-phosphate + D-Glyceraldehyde 3-phosphate + L-Glutamine <=> Pyridoxal phosphate + L-Glutamate + 3 H2O + Orthophosphate (R10089, EC 4.3.3.6). Catalysed by pyridoxal 5'-phosphate synthase pdxS subunit: pdxS (CP982_08930); pyridoxal 5'-phosphate synthase pdxT subunit: pdxT (CP982_08925).
2-Oxoadipate <=> Glutaryl-CoA. 2-Oxoadipate + CoA + NAD+ <=> Glutaryl-CoA + CO2 + NADH + H+ (R01933, EC 1.2.1.-). Catalysed by dihydrolipoyl dehydrogenase: lpdA.
Cadaverine <=> N-Hydroxycadaverine. Cadaverine + FADH2 + Oxygen <=> N-Hydroxycadaverine + FAD + H2O (R13598, EC 1.14.13.-). Catalysed by putrescine/cadaverine/1,3-diaminopropane N-hydroxylase: CP982_11830, CP982_16540.
Malonyl-[acyl-carrier protein] + Hexadecanoyl-[acp] <=> 3-Oxostearoyl-[acp]. Hexadecanoyl-[acp] + Malonyl-[acyl-carrier protein] <=> 3-Oxostearoyl-[acp] + Acyl-carrier protein + CO2 (R07762, EC 2.3.1.179). Catalysed by 3-oxoacyl-[acyl-carrier-protein] synthase II: CP982_05315, CP982_05320, CP982_05325, fabF.
3-Oxostearoyl-[acp] <=> (3R)-3-Hydroxyoctadecanoyl-[acyl-carrier protein]. 3-Oxostearoyl-[acp] + NADPH + H+ <=> (3R)-3-Hydroxyoctadecanoyl-[acyl-carrier protein] + NADP+ (R07763, EC 1.1.1.100). Catalysed by 3-oxoacyl-[acyl-carrier protein] reductase: CP982_03355, CP982_04675, CP982_05340, CP982_06960, CP982_08000, fabG, CP982_10860, CP982_11165, CP982_22535, CP982_24340, CP982_30075, CP982_30480, CP982_32365, CP982_32715.
Octanoic acid <=> [Lipoyl-carrier protein E2]-N6-octanoyl-L-lysine. ATP + Octanoic acid + Lipoyl-carrier protein E2 <=> [Lipoyl-carrier protein E2]-N6-octanoyl-L-lysine + AMP + Diphosphate (R12429, EC 6.3.1.20). Catalysed by lipoate---protein ligase: CP982_32925.
Retinol <=> Retinal. Retinol + NAD+ <=> Retinal + NADH + H+ (R02124, EC 1.1.1.1). Catalysed by S-(hydroxymethyl)glutathione dehydrogenase / alcohol dehydrogenase: CP982_09990, CP982_13510.
CoA <=> Acyl-carrier protein. CoA + Apo-[acyl-carrier protein] <=> Adenosine 3',5'-bisphosphate + Acyl-carrier protein (R01625, EC 2.7.8.7, 2.7.8.-). Catalysed by holo-[acyl-carrier protein] synthase: CP982_25405; enterobactin synthetase component D / holo-[acyl-carrier protein] synthase: CP982_06965; 4'-phosphopantetheinyl transferase: CP982_34490.
Hexadecanoyl-[acp] <=> Hexadecenoyl-[acyl-carrier protein]. Hexadecanoyl-[acp] + 2 Reduced ferredoxin + Oxygen + 2 H+ <=> Hexadecenoyl-[acyl-carrier protein] + 2 Oxidized ferredoxin + 2 H2O (R08161, EC 1.14.19.2). Catalysed by acyl-[acyl-carrier protein] desaturase: CP982_33930.
Malonyl-CoA <=> 3-Hydroxyhexadeca-4,6,8,10,12,14-hexaenoyl-[acp]. 8 Malonyl-CoA + 7 NADPH + 7 H+ + Acyl-carrier protein <=> 3-Hydroxyhexadeca-4,6,8,10,12,14-hexaenoyl-[acp] + 8 CoA + 8 CO2 + 6 H2O + 7 NADP+ (R11435). Catalysed by enediyne polyketide synthase: CP982_03205.
Acetoacetyl-CoA <=> Acetoacetate. ATP + Acetoacetate + CoA <=> AMP + Diphosphate + Acetoacetyl-CoA (R01357, EC 6.2.1.16). Catalysed by acetoacetyl-CoA synthetase: CP982_08205.
Acetoacetyl-CoA <=> (S)-3-Hydroxybutanoyl-CoA. (S)-3-Hydroxybutanoyl-CoA + NADP+ <=> Acetoacetyl-CoA + NADPH + H+ (R01976, EC 1.1.1.157). Catalysed by 3-hydroxybutyryl-CoA dehydrogenase: CP982_04425, CP982_04930, CP982_09285, CP982_22040, CP982_28560, CP982_33030.
(S)-3-Hydroxybutanoyl-CoA <=> (R)-3-Hydroxybutanoyl-CoA (R03276, EC 5.1.2.3). Catalysed by 3-hydroxyacyl-CoA dehydrogenase / enoyl-CoA hydratase / 3-hydroxybutyryl-CoA epimerase: CP982_34035.
Butanoyl-CoA <=> Crotonoyl-CoA. Butanoyl-CoA + NADP+ <=> Crotonoyl-CoA + NADPH + H+ (R09738, EC 1.3.1.86). Catalysed by crotonyl-CoA reductase: ccrA (CP982_33020).
3-Oxopropanoate <=> beta-Alanine. beta-Alanine + 2-Oxoglutarate <=> 3-Oxopropanoate + L-Glutamate (R00908, EC 2.6.1.19, 2.6.1.55). Catalysed by 4-aminobutyrate aminotransferase: CP982_32900, CP982_36240; 4-aminobutyrate aminotransferase / (S)-3-amino-2-methylpropionate transaminase / 5-aminovalerate transaminase: gabT, CP982_36655; taurine---2-oxoglutarate transaminase: CP982_22945.
Propanoyl-CoA <=> Propanoyl phosphate. Propanoyl-CoA + Orthophosphate <=> Propanoyl phosphate + CoA (R00921, EC 2.3.1.8). Catalysed by phosphate acetyltransferase: CP982_28805.
Methylmalonate <=> (R)-Methylmalonyl-CoA. Methylmalonate + CoA + ATP <=> (R)-Methylmalonyl-CoA + AMP + Diphosphate (R03383, EC 6.2.1.-). Catalysed by malonyl-CoA/methylmalonyl-CoA synthetase: CP982_14145.
Propanoyl-CoA <=> 2-Methylacetoacetyl-CoA. Propanoyl-CoA + Acetyl-CoA <=> CoA + 2-Methylacetoacetyl-CoA (R00927, EC 2.3.1.16). Catalysed by acetyl-CoA acyltransferase: CP982_07120, CP982_13540, CP982_13665, CP982_31690, CP982_33790.
Propanoyl-CoA <=> Enzyme N6-(S-propyldihydrolipoyl)lysine. Propanoyl-CoA + Enzyme N6-(dihydrolipoyl)lysine <=> CoA + Enzyme N6-(S-propyldihydrolipoyl)lysine (R10998, EC 2.3.1.168). Catalysed by 2-oxoisovalerate dehydrogenase E2 component (dihydrolipoyl transacylase): CP982_22065, CP982_22140.
2,5-Dichloro-4-oxohex-2-enedioate <=> 2,5-Dichloro-carboxymethylenebut-2-en-4-olide. 2,5-Dichloro-carboxymethylenebut-2-en-4-olide + H2O <=> 2,5-Dichloro-4-oxohex-2-enedioate (R06835, EC 3.1.1.45). Catalysed by carboxymethylenebutenolidase: CP982_01265.
Fumarate <=> L-Aspartate. L-Aspartate <=> Fumarate + Ammonia (R00490, EC 4.3.1.1). Catalysed by aspartate ammonia-lyase: aspA (CP982_39875).
L-Glutamate <=> L-Glutamine. L-Glutamine + H2O <=> L-Glutamate + Ammonia (R00256, EC 3.5.1.2, 6.3.5.5). Catalysed by glutaminase: CP982_40515; carbamoyl-phosphate synthase large subunit: CP982_08740; carbamoyl-phosphate synthase small subunit: CP982_08745; phosphoribosylformylglycinamidine synthase subunit PurQ / glutaminase: purQ.
L-Glutamate <=> D-Glutamate (R00260, EC 5.1.1.3). Catalysed by glutamate racemase: CP982_38095.
2-Oxoglutarate <=> L-Glutamate. 2 L-Glutamate + NADP+ <=> L-Glutamine + 2-Oxoglutarate + NADPH + H+ (R00114, EC 1.4.1.13). Catalysed by glutamate synthase (NADPH) large chain: CP982_11940; glutamate synthase (NADPH) small chain: CP982_11575, CP982_11935.
L-Glutamate <=> (S)-1-Pyrroline-5-carboxylate. (S)-1-Pyrroline-5-carboxylate + NAD+ + 2 H2O <=> L-Glutamate + NADH + H+ (R00707, EC 1.2.1.88). Catalysed by 1-pyrroline-5-carboxylate dehydrogenase: pruA.
2-Oxoglutarate <=> L-Glutamate. L-Glutamate + NAD+ + H2O <=> 2-Oxoglutarate + Ammonia + NADH + H+ (R00243, EC 1.4.1.2, 1.4.1.3). Catalysed by glutamate dehydrogenase (NAD(P)+): CP982_34260; glutamate dehydrogenase: CP982_17775.
Glycine + 2-Oxoglutarate <=> Glyoxylate + L-Glutamate. Glycine + H2O + Oxygen <=> Glyoxylate + Ammonia + Hydrogen peroxide (R00366, EC 1.4.3.3). Catalysed by D-amino-acid oxidase: CP982_34075.
Glyoxylate <=> 2-Hydroxy-3-oxopropanoate. 2 Glyoxylate <=> 2-Hydroxy-3-oxopropanoate + CO2 (R00013, EC 4.1.1.47). Catalysed by tartronate-semialdehyde synthase: gcl (CP982_32475).
(4R)-4-Hydroxy-2-oxoglutarate <=> L-erythro-4-Hydroxyglutamate. L-erythro-4-Hydroxyglutamate + 2-Oxoglutarate <=> (4R)-4-Hydroxy-2-oxoglutarate + L-Glutamate (R05052, EC 2.6.1.1). Catalysed by aspartate aminotransferase: CP982_25115.
L-erythro-4-Hydroxyglutamate <=> L-1-Pyrroline-3-hydroxy-5-carboxylate. L-1-Pyrroline-3-hydroxy-5-carboxylate + NAD+ + 2 H2O <=> L-erythro-4-Hydroxyglutamate + NADH + H+ (R04444, EC 1.2.1.88). Catalysed by 1-pyrroline-5-carboxylate dehydrogenase: pruA.
L-erythro-4-Hydroxyglutamate <=> L-1-Pyrroline-3-hydroxy-5-carboxylate. L-1-Pyrroline-3-hydroxy-5-carboxylate + NADP+ + 2 H2O <=> L-erythro-4-Hydroxyglutamate + NADPH + H+ (R04445, EC 1.2.1.88). Catalysed by 1-pyrroline-5-carboxylate dehydrogenase: pruA.
L-erythro-4-Hydroxyglutamate <=> L-4-Hydroxyglutamate semialdehyde. L-erythro-4-Hydroxyglutamate + NADH + H+ <=> L-4-Hydroxyglutamate semialdehyde + NAD+ + H2O (R05051, EC 1.2.1.88). Catalysed by 1-pyrroline-5-carboxylate dehydrogenase: pruA.
Glyoxylate <=> Glycolate. Glycolate + Acceptor <=> Glyoxylate + Reduced acceptor (R00476, EC 1.1.99.14). Catalysed by glycolate dehydrogenase FAD-linked subunit: CP982_17305.
L-Serine + Glyoxylate <=> Glycine + Hydroxypyruvate. L-Serine + Pyruvate <=> Hydroxypyruvate + L-Alanine (R00585, EC 2.6.1.51). Catalysed by alanine-glyoxylate transaminase / serine-glyoxylate transaminase / serine-pyruvate transaminase: CP982_05825.
Hydroxypyruvate <=> 2-Hydroxy-3-oxopropanoate (R01394, EC 5.3.1.22). Catalysed by hydroxypyruvate isomerase: CP982_03725, CP982_32495.
Glycine <=> L-2-Amino-3-oxobutanoic acid. Acetyl-CoA + Glycine <=> CoA + L-2-Amino-3-oxobutanoic acid (R00371, EC 2.3.1.29). Catalysed by glycine C-acetyltransferase: CP982_34310.
Glycine <=> L-Threonine. L-Threonine <=> Glycine + Acetaldehyde (R00751, EC 4.1.2.48). Catalysed by threonine aldolase: CP982_37780.
L-Threonine <=> L-2-Amino-3-oxobutanoic acid. L-Threonine + NAD+ <=> L-2-Amino-3-oxobutanoic acid + NADH + H+ (R01465, EC 1.1.1.103). Catalysed by threonine 3-dehydrogenase: CP982_34305.
(S)-Lactate <=> Acetate. (S)-Lactate + Oxygen <=> Acetate + CO2 + H2O (R00319, EC 1.13.12.4). Catalysed by lactate 2-monooxygenase: CP982_04575.
Acetate <=> Acetyl-CoA. ATP + Acetate + CoA <=> ADP + Acetyl-CoA + Orthophosphate (R00229, EC 6.2.1.13). Catalysed by acetate---CoA ligase (ADP-forming): CP982_19355.
Acetate <=> Acetyl adenylate. ATP + Acetate <=> Diphosphate + Acetyl adenylate (R00316, EC 6.2.1.1). Catalysed by acetyl-CoA synthetase: acs, CP982_32460.
Acetyl adenylate <=> Acetyl-CoA. Acetyl adenylate + CoA <=> AMP + Acetyl-CoA (R00236, EC 6.2.1.1). Catalysed by acetyl-CoA synthetase: acs, CP982_32460.
Acetaldehyde <=> Acetate. Acetaldehyde + NAD+ + H2O <=> Acetate + NADH + H+ (R00710, EC 1.2.1.3). Catalysed by aldehyde dehydrogenase (NAD+): CP982_09995, CP982_13620, CP982_23540, CP982_26390, CP982_38230.
Acetaldehyde <=> Acetate. Acetaldehyde + NADP+ + H2O <=> Acetate + NADPH + H+ (R00711, EC 1.2.1.-). Catalysed by aldehyde dehydrogenase: CP982_37110.
Acetyl phosphate <=> Acetate. Acetyl phosphate + H2O <=> Acetate + Orthophosphate (R00317, EC 3.6.1.7). Catalysed by acylphosphatase: CP982_29810.
Pyruvate <=> Acetyl-CoA. Acetyl-CoA + Formate <=> CoA + Pyruvate (R00212, EC 2.3.1.54). Catalysed by formate C-acetyltransferase: pflB (CP982_40160).
Pyruvate <=> (R)-Lactate. (R)-Lactate + Acceptor <=> Pyruvate + Reduced acceptor (R00297, EC 1.1.99.6). Catalysed by D-lactate dehydrogenase: CP982_37350.
Pyruvate <=> (R)-Lactate. (R)-Lactate + NAD+ <=> Pyruvate + NADH + H+ (R00704, EC 1.1.1.28). Catalysed by D-lactate dehydrogenase: CP982_12425.
Pyruvate <=> L-Cysteine. L-Cysteine + H2O <=> Hydrogen sulfide + Pyruvate + Ammonia (R00782, EC 4.4.1.1, 4.4.1.13). Catalysed by cystathionine gamma-lyase: CP982_21390; cysteine-S-conjugate beta-lyase: CP982_22800.
L-Cystine <=> Thiocysteine. L-Cystine + H2O <=> Pyruvate + Ammonia + Thiocysteine (R02408, EC 4.4.1.1, 4.4.1.13). Catalysed by cystathionine gamma-lyase: CP982_21390; cysteine-S-conjugate beta-lyase: CP982_22800.
L-Cysteate <=> 3-Sulfopyruvate. L-Cysteate + 2-Oxoglutarate <=> 3-Sulfopyruvate + L-Glutamate (R02433, EC 2.6.1.1). Catalysed by aspartate aminotransferase: CP982_25115.
D-Alanine <=> D-Alanyl-D-alanine. ATP + 2 D-Alanine <=> ADP + Orthophosphate + D-Alanyl-D-alanine (R01150, EC 6.3.2.4). Catalysed by D-alanine-D-alanine ligase: CP982_29720.
Pyruvate <=> Mercaptopyruvate. Mercaptopyruvate + Thioredoxin <=> Hydrogen sulfide + Pyruvate + Thioredoxin disulfide (R03105, EC 2.8.1.2). Catalysed by thiosulfate/3-mercaptopyruvate sulfurtransferase: CP982_20320, CP982_30970.
Pyruvate <=> Acetate. Pyruvate + Ubiquinone + H2O <=> Acetate + Ubiquinol + CO2 (R03145, EC 1.2.5.1). Catalysed by pyruvate dehydrogenase (quinone): CP982_32225, CP982_33245.
3-Sulfinylpyruvate <=> 3-Sulfino-L-alanine. 3-Sulfino-L-alanine + 2-Oxoglutarate <=> 3-Sulfinylpyruvate + L-Glutamate (R02619, EC 2.6.1.1). Catalysed by aspartate aminotransferase: CP982_25115.
L-Cysteine + [Enzyme]-cysteine <=> [Enzyme]-S-sulfanylcysteine. [Enzyme]-cysteine + L-Cysteine <=> [Enzyme]-S-sulfanylcysteine + L-Alanine (R07460, EC 2.8.1.7). Catalysed by cysteine desulfurase: CP982_12620, CP982_29240.
3-Sulfino-L-alanine <=> Hypotaurine. 3-Sulfino-L-alanine <=> Hypotaurine + CO2 (R02466, EC 4.1.1.15). Catalysed by glutamate decarboxylase: CP982_23570, CP982_35860.
Taurine <=> L-Cysteate. L-Cysteate <=> Taurine + CO2 (R01682, EC 4.1.1.15). Catalysed by glutamate decarboxylase: CP982_23570, CP982_35860.
Taurine <=> Sulfoacetaldehyde. Taurine + 2-Oxoglutarate <=> Sulfoacetaldehyde + L-Glutamate (R01684, EC 2.6.1.55). Catalysed by taurine---2-oxoglutarate transaminase: CP982_22945.
Mercaptopyruvate <=> L-Cysteine. L-Cysteine + 2-Oxoglutarate <=> Mercaptopyruvate + Glutamate (R00896, EC 2.6.1.1). Catalysed by aspartate aminotransferase: CP982_25115.
Phosphoenolpyruvate <=> Pyruvate. Nucleoside triphosphate + Pyruvate <=> NDP + Phosphoenolpyruvate (R02320, EC 2.7.1.40). Catalysed by pyruvate kinase: pyk.
Enolpyruvoyl-2-diphospho-5'-guanosine <=> Dehydro coenzyme F420-0. Enolpyruvoyl-2-diphospho-5'-guanosine + 7,8-Didemethyl-8-hydroxy-5-deazariboflavin <=> GMP + Dehydro coenzyme F420-0 (R12648, EC 2.7.8.28). Catalysed by LPPG:FO 2-phospho-L-lactate transferase: CP982_17985.
Dehydro coenzyme F420-0 <=> Coenzyme F420-0. Coenzyme F420-0 + FMN <=> Dehydro coenzyme F420-0 + Reduced FMN (R12720, EC 1.3.8.17). Catalysed by dehydro coenzyme F420 reductase / coenzyme F420-0:L-glutamate ligase / coenzyme F420-1:gamma-L-glutamate ligase: CP982_17990.
Oxaloacetate <=> L-Aspartate. L-Aspartate + H2O + Oxygen <=> Oxaloacetate + Ammonia + Hydrogen peroxide (R00357, EC 1.4.3.16). Catalysed by L-aspartate oxidase: CP982_23745.
2-Oxoglutarate <=> Succinyl-CoA. 2-Oxoglutarate + CoA + NAD+ <=> Succinyl-CoA + CO2 + NADH + H+ (R08549, EC 1.2.1.105). Catalysed by dihydrolipoyl dehydrogenase: lpdA; multifunctional 2-oxoglutarate metabolism enzyme: CP982_28025.
D-Glutamate <=> D-Glutamine. D-Glutamine + H2O <=> D-Glutamate + Ammonia (R01579, EC 3.5.1.2). Catalysed by glutaminase: CP982_40515; phosphoribosylformylglycinamidine synthase subunit PurQ / glutaminase: purQ.
(3S)-Citramalyl-CoA <=> (S)-2-Methylmalate. Succinyl-CoA + (S)-2-Methylmalate <=> Succinate + (3S)-Citramalyl-CoA (R03154, EC 2.8.3.22). Catalysed by itaconate CoA-transferase: CP982_07025.
trans,trans-Farnesyl diphosphate <=> (1E,4S,5E,7R)-Germacra-1(10),5-dien-11-ol. trans,trans-Farnesyl diphosphate + H2O <=> (1E,4S,5E,7R)-Germacra-1(10),5-dien-11-ol + Diphosphate (R07647, EC 4.2.3.22). Catalysed by germacradienol/geosmin synthase: CP982_33700.
5'-Methylthioadenosine <=> 5'-S-Methyl-5'-thioinosine. 5'-Methylthioadenosine + H2O <=> 5'-S-Methyl-5'-thioinosine + Ammonia (R09660, EC 3.5.4.31). Catalysed by 5-methylthioadenosine/S-adenosylhomocysteine deaminase: CP982_09695, CP982_11620.
2-Methylpropanoyl-CoA <=> 2-Methylprop-2-enoyl-CoA. 2-Methylpropanoyl-CoA + Acceptor <=> 2-Methylprop-2-enoyl-CoA + Reduced acceptor (R02661, EC 1.3.8.5, 1.3.8.7). Catalysed by acyl-CoA dehydrogenase: CP982_09915, CP982_31230, CP982_31395, CP982_40005; short-chain 2-methylacyl-CoA dehydrogenase: CP982_16525.
2-Methylprop-2-enoyl-CoA <=> (S)-3-Hydroxyisobutyryl-CoA. 2-Methylprop-2-enoyl-CoA + H2O <=> (S)-3-Hydroxyisobutyryl-CoA (R04224, EC 4.2.1.17). Catalysed by enoyl-CoA hydratase: CP982_29065, CP982_37525; 3-hydroxyacyl-CoA dehydrogenase / enoyl-CoA hydratase / 3-hydroxybutyryl-CoA epimerase: CP982_34035.
(S)-3-Hydroxyisobutyrate <=> (S)-Methylmalonate semialdehyde. (S)-3-Hydroxyisobutyrate + NAD+ <=> (S)-Methylmalonate semialdehyde + NADH + H+ (R05066, EC 1.1.1.31). Catalysed by 3-hydroxyisobutyrate dehydrogenase: CP982_04720, CP982_06830, mmsB (CP982_37520).
(S)-Methylmalonate semialdehyde <=> Propanoyl-CoA. (S)-Methylmalonate semialdehyde + CoA + NAD+ <=> Propanoyl-CoA + CO2 + NADH + H+ (R00935, EC 1.2.1.27). Catalysed by malonate-semialdehyde dehydrogenase (acetylating) / methylmalonate-semialdehyde dehydrogenase: mmsA, CP982_37505.
(S)-Methylmalonate semialdehyde <=> Methylmalonate. (S)-Methylmalonate semialdehyde + NAD+ + H2O <=> Methylmalonate + NADH + H+ (R03869, EC 1.2.1.3). Catalysed by aldehyde dehydrogenase (NAD+): CP982_09995, CP982_13620, CP982_23540, CP982_26390, CP982_38230.
(S)-Methylmalonate semialdehyde <=> L-3-Aminoisobutanoate. L-3-Aminoisobutanoate + 2-Oxoglutarate <=> (S)-Methylmalonate semialdehyde + L-Glutamate (R04188, EC 2.6.1.22). Catalysed by 4-aminobutyrate aminotransferase / (S)-3-amino-2-methylpropionate transaminase / 5-aminovalerate transaminase: gabT, CP982_36655.
2-Methylpropanoyl-CoA <=> [Dihydrolipoyllysine-residue (2-methylpropanoyl)transferase] S-(2-methylpropanoyl)dihydrolipoyllysine. 2-Methylpropanoyl-CoA + Enzyme N6-(dihydrolipoyl)lysine <=> CoA + [Dihydrolipoyllysine-residue (2-methylpropanoyl)transferase] S-(2-methylpropanoyl)dihydrolipoyllysine (R02662, EC 2.3.1.168). Catalysed by 2-oxoisovalerate dehydrogenase E2 component (dihydrolipoyl transacylase): CP982_22065, CP982_22140.
Phenylpyruvate <=> 2-Hydroxyphenylacetate. Phenylpyruvate + Oxygen <=> 2-Hydroxyphenylacetate + CO2 (R01372, EC 1.13.11.27). Catalysed by 4-hydroxyphenylpyruvate dioxygenase: hppD.
2-Phenylacetamide <=> Phenylacetic acid. 2-Phenylacetamide + H2O <=> Phenylacetic acid + Ammonia (R02540, EC 3.5.1.4). Catalysed by amidase: CP982_03070, CP982_03905, CP982_04390, CP982_04590, CP982_27025, CP982_35785, CP982_38245, CP982_41030, CP982_41055.
Maleylpyruvate <=> 3-Fumarylpyruvate (R03868, EC 5.2.1.4). Catalysed by maleylpyruvate isomerase: CP982_11460.
L-Phenylalanine <=> 2-Phenylacetamide. L-Phenylalanine + Oxygen <=> 2-Phenylacetamide + CO2 (R00698, EC 1.11.1.21). Catalysed by catalase-peroxidase: katG (CP982_36295).
L-Tyrosine + 3,4-Dihydroxy-L-phenylalanine <=> Dopaquinone. 3,4-Dihydroxy-L-phenylalanine + L-Tyrosine + Oxygen <=> Dopaquinone + 3,4-Dihydroxy-L-phenylalanine + H2O (R02078, EC 1.14.18.1). Catalysed by tyrosinase: CP982_17385, CP982_21845.
(S)-4-Hydroxymandelate <=> 4-Hydroxyphenylglyoxylate. (S)-4-Hydroxymandelate + Oxygen <=> 4-Hydroxyphenylglyoxylate + Hydrogen peroxide (R06633, EC 1.1.3.46). Catalysed by 4-hydroxymandelate oxidase: CP982_05960, CP982_06170.
4-Hydroxyphenylglyoxylate <=> L-4-Hydroxyphenylglycine. 4-Hydroxyphenylglyoxylate + L-Tyrosine <=> L-4-Hydroxyphenylglycine + 3-(4-Hydroxyphenyl)pyruvate (R06626, EC 2.6.1.103). Catalysed by (S)-3,5-dihydroxyphenylglycine transaminase: CP982_06160.
Mandelonitrile <=> Prunasin. Prunasin + H2O <=> Mandelonitrile + D-Glucose (R02558, EC 3.2.1.21). Catalysed by beta-glucosidase: bglX (CP982_34890); beta-glucosidase: CP982_15320, CP982_16620.
Prunasin <=> Amygdalin. Prunasin + D-Glucose <=> Amygdalin + H2O (R02985, EC 3.2.1.21). Catalysed by beta-glucosidase: bglX; beta-glucosidase: CP982_15320, CP982_16620.
Quercetin <=> Isoquercitrin. Isoquercitrin + H2O <=> Quercetin + beta-D-Glucose (R13065, EC 3.2.1.21). Catalysed by beta-glucosidase: bglX; beta-glucosidase: CP982_15320, CP982_16620.
4-Coumaryl alcohol <=> p-Hydroxyphenyl lignin (R04007, EC 1.11.1.21). Catalysed by catalase-peroxidase: katG.
Coniferyl alcohol <=> Guaiacyl lignin (R02596, EC 1.11.1.21). Catalysed by catalase-peroxidase: katG.
Sinapyl alcohol <=> Syringyl lignin (R03919, EC 1.11.1.21). Catalysed by catalase-peroxidase: katG.
Itaconate <=> Itaconyl-CoA. ATP + Itaconate + CoA <=> ADP + Orthophosphate + Itaconyl-CoA (R02404, EC 6.2.1.5). Catalysed by succinyl-CoA synthetase alpha subunit: sucD; succinyl-CoA synthetase beta subunit: CP982_25715, CP982_33600.
Itaconate <=> Itaconyl-CoA. Succinyl-CoA + Itaconate <=> Succinate + Itaconyl-CoA (R02407, EC 2.8.3.-). Catalysed by itaconate CoA-transferase: CP982_07025.
2-Deoxy-5-keto-D-gluconic acid 6-phosphate <=> 2-Deoxy-5-keto-D-gluconic acid. 2-Deoxy-5-keto-D-gluconic acid + ATP <=> 2-Deoxy-5-keto-D-gluconic acid 6-phosphate + ADP (R05661, EC 2.7.1.92). Catalysed by 5-dehydro-2-deoxygluconokinase: iolC (CP982_16310).
D-Fructose 6-phosphate <=> D-Fructose 1,6-bisphosphate. Diphosphate + D-Fructose 6-phosphate <=> Orthophosphate + D-Fructose 1,6-bisphosphate (R00764, EC 2.7.1.90). Catalysed by ATP-dependent phosphofructokinase / diphosphate-dependent phosphofructokinase: CP982_06510, CP982_12430, CP982_28810.
D-Ribulose 5-phosphate <=> D-Ribulose. ATP + D-Ribulose <=> ADP + D-Ribulose 5-phosphate (R01526, EC 2.7.1.47). Catalysed by D-ribulokinase: CP982_36505.
GTP <=> Guanosine 3'-diphosphate 5'-triphosphate. ATP + GTP <=> AMP + Guanosine 3'-diphosphate 5'-triphosphate (R00429, EC 2.7.6.5). Catalysed by GTP diphosphokinase / guanosine-3',5'-bis(diphosphate) 3'-diphosphatase: CP982_08880, CP982_30645.
Guanosine 3'-diphosphate 5'-triphosphate <=> Guanosine 3',5'-bis(diphosphate). Guanosine 3'-diphosphate 5'-triphosphate + H2O <=> Guanosine 3',5'-bis(diphosphate) + Orthophosphate (R03409, EC 3.6.1.11, 3.6.1.40). Catalysed by exopolyphosphatase / guanosine-5'-triphosphate,3'-diphosphate pyrophosphatase: CP982_18255, CP982_23910, CP982_34420.
Guanosine 3',5'-bis(diphosphate) <=> GDP. Guanosine 3',5'-bis(diphosphate) + H2O <=> GDP + Diphosphate (R00336, EC 3.1.7.2). Catalysed by GTP diphosphokinase / guanosine-3',5'-bis(diphosphate) 3'-diphosphatase: CP982_08880, CP982_30645.
GDP <=> GTP. GTP + Pyruvate <=> GDP + Phosphoenolpyruvate (R00430, EC 2.7.1.40). Catalysed by pyruvate kinase: pyk.
GTP <=> 3',5'-Cyclic GMP. GTP <=> 3',5'-Cyclic GMP + Diphosphate (R00434, EC 4.6.1.1). Catalysed by adenylate cyclase: CP982_26480; adenylate cyclase, class 2: CP982_22845.
Guanine <=> GMP. GMP + Diphosphate <=> Guanine + 5-Phospho-alpha-D-ribose 1-diphosphate (R01229, EC 2.4.2.8). Catalysed by hypoxanthine phosphoribosyltransferase: hpt (CP982_23610).
Xanthine <=> Xanthosine 5'-phosphate. Xanthosine 5'-phosphate + Diphosphate <=> Xanthine + 5-Phospho-alpha-D-ribose 1-diphosphate (R02142, EC 2.4.2.8). Catalysed by hypoxanthine phosphoribosyltransferase: hpt.
Xanthosine 5'-phosphate <=> Xanthosine. Xanthosine 5'-phosphate + H2O <=> Xanthosine + Orthophosphate (R02719, EC 3.1.3.5). Catalysed by 5'-nucleotidase: CP982_20395; 5'-nucleotidase: CP982_16895.
Xanthosine <=> Xanthine. Xanthosine + Orthophosphate <=> Xanthine + alpha-D-Ribose 1-phosphate (R02297, EC 2.4.2.1). Catalysed by purine-nucleoside phosphorylase: CP982_26420.
dGTP <=> dGMP. dGTP + H2O <=> dGMP + Diphosphate (R01855, EC 3.6.1.-). Catalysed by XTP/dITP diphosphohydrolase: rdgB (CP982_17175).
dGTP <=> Deoxyguanosine. dGTP + H2O <=> Deoxyguanosine + Triphosphate (R01856, EC 3.1.5.1). Catalysed by dGTPase: CP982_14955.
Deoxyguanosine <=> dGMP. dGMP + H2O <=> Deoxyguanosine + Orthophosphate (R01968, EC 3.1.3.5). Catalysed by 5'-nucleotidase: CP982_20395; 5'-nucleotidase: CP982_16895.
Deoxyguanosine <=> Guanine. Deoxyguanosine + Orthophosphate <=> Guanine + 2-Deoxy-D-ribose 1-phosphate (R01969, EC 2.4.2.1). Catalysed by purine-nucleoside phosphorylase: CP982_26420.
Dihydrofolate <=> Folate. Dihydrofolate + NAD+ <=> Folate + NADH + H+ (R02235, EC 1.5.1.3). Catalysed by dihydrofolate reductase: CP982_05270.
Folate <=> Tetrahydrofolate. Tetrahydrofolate + 2 NAD+ <=> Folate + 2 NADH + 2 H+ (R00937, EC 1.5.1.3). Catalysed by dihydrofolate reductase: CP982_05270.
Tetrahydrofolate <=> 10-Formyltetrahydrofolate. 10-Formyltetrahydrofolate + H2O <=> Formate + Tetrahydrofolate (R00944, EC 3.5.1.10). Catalysed by formyltetrahydrofolate deformylase: purU (CP982_19445).
Folinic acid <=> 5,10-Methenyltetrahydrofolate. ATP + Folinic acid + H+ <=> ADP + Orthophosphate + 5,10-Methenyltetrahydrofolate (R02301, EC 6.3.3.2). Catalysed by 5-formyltetrahydrofolate cyclo-ligase: CP982_18740.
Tetrahydrofolate <=> 10-Formyltetrahydrofolate. L-Methionyl-tRNA + 10-Formyltetrahydrofolate <=> Tetrahydrofolate + N-Formylmethionyl-tRNA (R03940, EC 2.1.2.9). Catalysed by methionyl-tRNA formyltransferase: CP982_08665, CP982_39235.
Tetrahydrofolate <=> 5,10-Methenyltetrahydrofolate. 5'-Phosphoribosylglycinamide + 5,10-Methenyltetrahydrofolate + H2O <=> 5'-Phosphoribosyl-N-formylglycinamide + Tetrahydrofolate (R04326, EC 2.1.2.2). Catalysed by phosphoribosylglycinamide formyltransferase 1: CP982_25740.
Folate <=> Tetrahydrofolate. Tetrahydrofolate + 2 NADP+ <=> Folate + 2 NADPH + 2 H+ (R00940, EC 1.5.1.3). Catalysed by dihydrofolate reductase: CP982_05270.
Dihydrofolate <=> Folate. Dihydrofolate + NADP+ <=> Folate + NADPH + H+ (R02236, EC 1.5.1.3). Catalysed by dihydrofolate reductase: CP982_05270.
Thiosulfate <=> Sulfite. Thiosulfate + Cyanide ion <=> Sulfite + Thiocyanate (R01931, EC 2.8.1.1). Catalysed by thiosulfate/3-mercaptopyruvate sulfurtransferase: CP982_20320, CP982_30970.
Adenylyl sulfate <=> P1,P4-Bis(5'-adenosyl)tetraphosphate. Adenylyl sulfate + ATP <=> Sulfate + P1,P4-Bis(5'-adenosyl)tetraphosphate (R01618, EC 2.7.7.53). Catalysed by ATP adenylyltransferase: CP982_08965.
AMP <=> Adenosine. ATP + Adenosine <=> ADP + AMP (R00185, EC 2.7.1.20). Catalysed by adenosine kinase: CP982_12625.
Adenosine <=> Adenine. Adenosine + Orthophosphate <=> Adenine + alpha-D-Ribose 1-phosphate (R01561, EC 2.4.2.1). Catalysed by purine-nucleoside phosphorylase: CP982_26420; purine-nucleoside/S-methyl-5'-thioadenosine phosphorylase / adenosine deaminase: pgeF.
AMP <=> Adenine. AMP + Diphosphate <=> Adenine + 5-Phospho-alpha-D-ribose 1-diphosphate (R00190, EC 2.4.2.7). Catalysed by adenine phosphoribosyltransferase: CP982_08885.
